Cup4G11_base (Unsaif/metabolic_modelling_advancements): Methylglyoxal Metabolism
Organism: an organism or community that the file does not name
4 reactions and 7 genes.
The model file names no subsystems; reactions are grouped by the subsystem or pathway that their identifiers have in BiGG, VMH, KEGG or MetaCyc, so a group may be only a fragment of its pathway.

- Dihydroxyacetone phosphate => Methylglyoxal + Phosphate in the cytosol. Methylglyoxal synthase (EC 4.2.3.3), encoded by WP_043344563.1 (can also be spontaneous).
- H+ + Methylglyoxal + NADPH => Acetol + NADP+ in the cytosol. Aldose reductase (methylglyoxal) (EC 1.1.1.-), encoded by WP_043349662.1 or WP_043354332.1 or WP_043355103.1 or WP_043356844.1.
- Reduced glutathione + Methylglyoxal => (R)-S-Lactoylglutathione in the cytosol. Lactoylglutathione lyase (EC 4.4.1.5), encoded by WP_006162781.1.
- H2O + (R)-S-Lactoylglutathione => Reduced glutathione + H+ + D-Lactate in the cytosol. Hydroxyacylglutathione hydrolase (EC 3.1.2.6), encoded by WP_043352461.1.